Pathway: Biosynthesis of various plant secondary metabolites - Synechococcus sp. WH 8109
KEGG pathway syh00999
Organism: Synechococcus sp. WH 8109 (Prokaryotes > Bacteria > Cyanobacteriota > Synechococcus)
Projected from a reference pathway through KEGG orthologs, so not all of it need apply to this organism.
Class: Metabolism > Biosynthesis of other secondary metabolites

Reactions:
L-Methionine => S-Adenosyl-L-methionine. Orthophosphate + Diphosphate + S-Adenosyl-L-methionine <=> ATP + L-Methionine + H2O (R00177, EC 2.5.1.6). Catalysed by S-adenosylmethionine synthetase: metK (Syncc8109_0499).
cis-beta-D-Glucosyl-2-hydroxycinnamate => cis-2-Hydroxycinnamate. cis-beta-D-Glucosyl-2-hydroxycinnamate + H2O <=> cis-2-Hydroxycinnamate + D-Glucose (R04998, EC 3.2.1.21). Catalysed by beta-glucosidase: Syncc8109_2455.
